One subsystem of blankName (QuantitativeBiology/ai-hackathon-humangem), a genome-scale metabolic model of Homo sapiens: 44 reactions and 73 genes.

reaction | equation | compartment | EC | gene rule | PMID
ethanol:NAD+ oxidoreductase | ethanol + NAD+ -> acetaldehyde + H+ + NADH | cytosol | 1.1.1.1, 1.1.1.71 | ADHFE1 or ADH6 or PTGR3 or ADH1A or ADH7 or ADH1B or ADH5 or ADH4 or ADH1C | 10868354, 12491384, 12818203, 14674758, 15289102, 15299346, 15327949, 15682493, 15713978
Acetaldehyde:NADP+ oxidoreductase | acetaldehyde + H2O + NADP+ -> acetate + 2 H+ + NADPH | cytosol | 1.2.1.5 | ALDH3B1 or ALDH3A1 or ALDH3B2 or ALDH1A3 | 16411662, 2060039, 7779080, 8155713, 8605195, 9228057
Acetate:CoA ligase (AMP-forming) | acetate + ATP + CoA -> acetyl-CoA + AMP + PPi | cytosol | 6.2.1.1 | ACSS2 | 10843999, 11150295, 2884217, 4737256, 5995
ATP:acetate adenylyltransferase | acetate + ATP + H+ -> acetyl adenylate + PPi | cytosol | 6.2.1.1 | ACSS2 | 10843999, 14086739, 238571, 2901103
acetyl adenylate:CoA acetyltransferase | acetyl adenylate + CoA -> acetyl-CoA + AMP + H+ | cytosol | 6.2.1.1 | ACSS2 | 10843999, 14086739, 238571, 2901103
Ethanol:NADP+ oxidoreductase | ethanol + NADP+ -> acetaldehyde + H+ + NADPH | cytosol | 1.1.1.2 | AKR1A1 | -
(S)-Lactate:NAD+ oxidoreductase | H+ + NADH + pyruvate <-> L-lactate + NAD+ | peroxisome | 1.1.1.27 | LDHB or LDHA | 12042361, 17045662, 7449128, 9927705, 25247702
Acetaldehyde:NAD+ oxidoreductase | acetaldehyde + H2O + NAD+ -> acetate + 2 H+ + NADH | mitochondria | 1.2.1.3 | ALDH3A2 or ALDH2 or ALDH1B1 or ALDH9A1 or ALDH7A1 | -
Acetate:CoA ligase (AMP-forming) | acetate + ATP + CoA -> acetyl-CoA + AMP + PPi | mitochondria | 6.2.1.1 | ACSS3 or ACSS1 | 10843999, 11150295, 2884217, 4737256, 5995
2-Oxopropanal:NADP+ oxidoreductase | H2O + methylglyoxal + NADP+ -> 2 H+ + NADPH + pyruvate | cytosol | 1.2.1.49 | PTGR3 | 20958, 4383524, 4391087, 6014, 7107625, 7107626, 7144586, 7763257, 7993370
(S)-Lactate:NAD+ oxidoreductase | H+ + NADH + pyruvate <-> L-lactate + NAD+ | cytosol | 1.1.1.27 | LDHB or LDHA or LDHC or LDHAL6A or LDHAL6B | 12042361, 17045662, 7449128, 9927705
2-phospho-D-glycerate hydro-lyase (phosphoenolpyruvate-forming) | 2-phospho-D-glycerate <-> H2O + PEP | cytosol | 4.2.1.11 | ENO1 or ENO3 or ENO2 | 3536714, 7357031
ATP:pyruvate 2-O-phosphotransferase | ADP + H+ + PEP -> ATP + pyruvate | cytosol | 2.7.1.40 | PKM or PKLR | 1009117, 7154942
D-phosphoglycerate 2,3-phosphomutase | 2-phospho-D-glycerate <-> 3-phospho-D-glycerate | cytosol | 5.4.2.11 | PGAM2 or PGAM1 or BPGM or PGAM4 | 2840859, 6322090, 9688259
ATP:3-phospho-D-glycerate 1-phosphotransferase | 1,3-bisphospho-D-glycerate + ADP <-> 3-phospho-D-glycerate + ATP | cytosol | 2.7.2.3 | CRISP3 or PGK1 or PGK2 | 367367, 4203909
3-Phospho-D-glyceroyl phosphate phosphohydrolase | 1,3-bisphospho-D-glycerate + H2O -> 3-phospho-D-glycerate + H+ + Pi | cytosol | 3.6.1.7 | ACYP1 or ACYP2 | -
3-phospho-D-glycerate 1,2-phosphomutase | 1,3-bisphospho-D-glycerate -> 2,3-bisphospho-D-glycerate + H+ | cytosol | 5.4.2.1, 5.4.2.4 | PGAM2 or PGAM1 or BPGM or PGAM4 | -
2,3-bisphospho-D-glycerate 2-phosphohydrolase | 2,3-bisphospho-D-glycerate + H2O -> 3-phospho-D-glycerate + Pi | cytosol | 3.1.3.13 | ACYP1 or ACYP2 | -
D-glyceraldehyde-3-phosphate:NAD+ oxidoreductase (phosphorylating) | 1,3-bisphospho-D-glycerate + H+ + NADH <-> D-glyceraldehyde 3-phosphate + NAD+ + Pi | cytosol | 1.2.1.12 | GAPDHS or GAPDH | 12027953, 14993695, 3370218, 7144574
D-fructose-1,6-bisphosphate D-glyceraldehyde-3-phosphate-lyase (glycerone-phosphate-forming) | DHAP + D-glyceraldehyde 3-phosphate <-> fructose-1,6-bisphosphate | cytosol | 4.1.2.13 | ALDOC or ALDOB or ALDOA | 10641038, 10797566, 12417303, 12676688, 1392515, 2752067
D-Fructose-1,6-bisphosphate 1-phosphohydrolase | fructose-1,6-bisphosphate + H2O -> fructose-6-phosphate + Pi | cytosol | 3.1.3.11 | FBP2 or FBP1 | 15295071, 214743, 3032541
ATP:D-fructose-6-phosphate 1-phosphotransferase | ATP + fructose-6-phosphate -> ADP + fructose-1,6-bisphosphate + H+ | cytosol | 2.7.1.11 | PFKP or PFKL or PFKM | 12049998, 5667967
UTP:D-fructose-6-phosphate 1-phosphotransferase | fructose-6-phosphate + UTP -> fructose-1,6-bisphosphate + H+ + UDP | cytosol | 2.7.1.11 | PFKP or PFKL or PFKM | 11945275, 4276999
D-glucose-6-phosphate aldose-ketose-isomerase | fructose-6-phosphate <-> glucose-6-phosphate | cytosol | 5.3.1.9 | GPI | 2272676, 2843500
alpha-D-glucose 1,6-phosphomutase | glucose-1-phosphate <-> glucose-6-phosphate | cytosol | 5.4.2.2, 5.4.2.5, 5.4.2.6, 5.2.2.2 | PGM1 or PGM2 | 600270
D-glyceraldehyde-3-phosphate aldose-ketose-isomerase | DHAP <-> D-glyceraldehyde 3-phosphate | cytosol | 5.3.1.1 | TPI1 | 1168838, 15262334, 15522269, 1959537, 2339591
MAR08360 | ethanol + H2O2 -> acetaldehyde + 2 H2O | peroxisome | 1.11.1.6 | CAT | -
MAR08757 | ethanol + H+ + NADPH + O2 -> acetaldehyde + 2 H2O + NADP+ | cytosol | - | CYP2E1 | -
Glycerol-3-Phosphate Dehydrogenase (FAD), Mitochondrial | FAD [mitochondria] + sn-glycerol-3-phosphate [cytosol] -> DHAP [cytosol] + FADH2 [mitochondria] | several | 1.1.5.3, 1.1.99.5 | GPD2 | 11955283, 2115809, 2923620, 3338458, 340460, 8401296, 8549872, 8579375, 9171333, 9244403, 9559543, 11385633
sedoheptulose 1,7-bisphosphate D-glyceraldehyde-3-phosphate-lyase | DHAP + erythrose-4-phosphate -> sedoheptulose-1,7-bisphosphate | cytosol | 4.1.2.13 | ALDOC or ALDOB | 10214945, 2198022, 4052378, 4084320, 6952783
MAR20035 | alpha-D-glucose -> beta-D-glucose | nucleus | 5.1.3.3 | GALM | -
MAR20036 | alpha-D-glucose -> beta-D-glucose | cytosol | 5.1.3.3 | GALM | -
D-glucose 1-epimerase | beta-D-glucose <-> glucose | cytosol | 5.1.3.3 | GALM | -
ATP:D-glucose 6-phosphotransferase | ATP + glucose -> ADP + glucose-6-phosphate + H+ | cytosol | 2.7.1.1, 2.7.1.2, 2.7.1.147 | GCK or HKDC1 or HK1 or HK2 or HK3 | 16906315, 7061426, 7150652, 8717435
ADP:D-glucose 6-phosphotransferase | ADP + glucose -> AMP + glucose-6-phosphate + H+ | cytosol | 2.7.1.147 | ADPGK | -
MAR20037 | H2O + NADP+ + octanal -> 2 H+ + NADPH + octanoic acid | cytosol | 1.2.1.3, 1.2.1.5 | ALDH3B1 | -
MAR20040 | H2O + NADP+ + hexanal -> 2 H+ + hexanoic acid + NADPH | cytosol | 1.2.1.3, 1.2.1.5 | ALDH3B1 | -
MAR20041 | 4-hydroxy-2-nonenal + H2O + NADP+ -> 2 H+ + NADPH + (E)-4-hydroxynon-2-enoate | cytosol | - | ALDH3B1 | -
MAR20042 | H2O + NADP+ + (2E)-octenal -> 2 H+ + NADPH + (2E)-octenoate | cytosol | 1.2.1.5 | ALDH3B1 | -
MAR20043 | H2O + NAD+ + (2E)-octenal -> 2 H+ + NADH + (2E)-octenoate | cytosol | - | ALDH3B1 | -
MAR20069 | 2-(alpha-hydroxyethyl)thiamine-diphosphate + lipoamide -> S-acetyldihydrolipoamide + thiamin-PP | mitochondria | - | (PDHA1 and PDHB and DLAT) or (PDHA2 and PDHB and DLAT) | -
acetyl-CoA:enzyme N6-(dihydrolipoyl)lysine S-acetyltransferase | CoA + S-acetyldihydrolipoamide -> acetyl-CoA + dihydrolipoamide | mitochondria | 2.3.1.12 | PDHX and DLAT | 12108679, 14741190
D-Glucose-6-phosphate phosphohydrolase | glucose-6-phosphate + H2O -> glucose + Pi | endoplasmic reticulum | 3.1.3.9 | G6PC1 or G6PC3 or G6PC2 | 12101013, 12485600, 1662952, 6291517, 6321405, 6935637
MAR08652 | carbamoyl-phosphate + glucose -> CO2 + glucose-6-phosphate + NH3 | endoplasmic reticulum | 3.1.3.9 | G6PC1 or G6PC3 or G6PC2 | -

Subsystem: Glycolysis / Gluconeogenesis